Vitamin B6 metabolism in Streptococcus pneumoniae PNI0153
Subsystem of AGORA2 Streptococcus pneumoniae PNI0153, a genome-scale metabolic model of Streptococcus pneumoniae PNI0153, version 2.01. It holds 4 reactions and 5 genes.

- H2O + O-Phospho-4-hydroxy-L-threonine -> 4-Hydroxy-L-threonine + phosphate in the cytosol. 4-Hydroxy-L-threonine synthase (EC 4.2.3.1), encoded by PNI0153_RS13920.
- D-Erythrose 4-phosphate + H2O + NAD+ <-> 4-Phospho-D-erythronate + 2 H+ + NADH in the cytosol. Erythrose 4-phosphate dehydrogenase (EC 1.2.1.72), encoded by 1159094.3.2157.peg.
- Glyceraldehyde 3-phosphate + L-glutamine + D-ribulose 5-phosphate(2-) -> L-glutamate + 3 H2O + H+ + phosphate + Pyridoxal 5-phosphate in the cytosol. Pyridoxine biosynthesis glutamine amidotransferase (EC 2.4.2.-), encoded by PNI0153_RS06130 or PNI0153_RS06135.
- ATP + Pyridoxal -> ADP + H+ + Pyridoxal 5-phosphate in the cytosol. Pyridoxal Kinase (EC 2.7.1.35), encoded by 1159094.3.1042_12.peg.